Cardiolipin Biosynthesis CL(16:1(9Z)/18:1(11Z)/18:1(11Z)/18:2(9Z,12Z)) (SMP0077847, PW078863)

Organism: Bos taurus
Category: Metabolic

Summary
Cardiolipin (CL) is an important component of the inner mitochondrial membrane where it constitutes about 20% of the total lipid composition. It is essential for the optimal function of numerous enzymes that are involved in mitochondrial energy metabolism. (Wikipedia) Cardiolipin biosynthesis occurs mainly in the mitochondria, but there also exists an alternative synthesis route for CDP-diacylglycerol that takes place in the endoplasmic reticulum. This second route may supplement this pathway. All membrane-localized enzymes are coloured dark green in the image. First, dihydroxyacetone phosphate (or glycerone phosphate) from glycolysis is used by the cytosolic enzyme glycerol-3-phosphate dehydrogenase [NAD(+)] to synthesize sn-glycerol 3-phosphate. Second, the mitochondrial outer membrane enzyme glycerol-3-phosphate acyltransferase esterifies an acyl-group to the sn-1 position of sn-glycerol 3-phosphate to form 1-acyl-sn-glycerol 3-phosphate (lysophosphatidic acid or LPA). Third, the enzyme 1-acyl-sn-glycerol-3-phosphate acyltransferase converts LPA into phosphatidic acid (PA or 1,2-diacyl-sn-glycerol 3-phosphate) by esterifying an acyl-group to the sn-2 position of the glycerol backbone. PA is then transferred to the inner mitochondrial membrane to continue cardiolipin synthesis. Fourth, magnesium-dependent phosphatidate cytidylyltransferase catalyzes the conversion of PA into CDP-diacylglycerol. Fifth, CDP-diacylglycerol--glycerol-3-phosphate 3-phosphatidyltransferase synthesizes phosphatidylglycerophosphate (PGP). Sixth, phosphatidylglycerophosphatase and protein-tyrosine phosphatase dephosphorylates PGP to form phosphatidylglycerol (PG). Last, cardiolipin synthase catalyzes the synthesis of cardiolipin by transferring a phosphatidyl group from a second CDP-diacylglycerol to PG. It requires a divalent metal cation cofactor.

Proteins
Glycerol-3-phosphate dehydrogenase [NAD(+)], cytoplasmic (GPD1, Q5EA88); Phosphatidate cytidylyltransferase 2 (CDS2, A0JNC1); Dihydroxyacetone phosphate acyltransferase (GNPAT, A4IF87); CDP-diacylglycerol--glycerol-3-phosphate 3-phosphatidyltransferase, mitochondrial (PGS1, Q2KJ28); CRLS1 protein (CRLS1, A5PJS7); Protein tyrosine phosphatase, mitochondrial 1 (PTPMT1, Q2NKZ7); 1-acyl-sn-glycerol-3-phosphate acyltransferase delta (AGPAT4, Q5E9R2)

Metabolites
CDP-DG(16:1(9Z)/18:1(11Z)); CDP-DG(18:1(11Z)/18:2(9Z,12Z)); CL(16:1(9Z)/18:1(11Z)/18:1(11Z)/18:2(9Z,12Z)); Coenzyme A; Cytidine monophosphate; Cytidine triphosphate; Dihydroxyacetone phosphate; Glycerol 3-phosphate; Hydrogen Ion; LPA(16:1(9Z)/0:0); NAD; NADH; PA(16:1(9Z)/18:1(11Z)); PG(16:1(9Z)/18:1(11Z)); PGP(16:1(9Z)/18:1(11Z)); Palmitoleyl-CoA; Phosphate; Pyrophosphate; Water; cis-Vaccenoyl-CoA

Reactions and transport
1. NADH + Dihydroxyacetone phosphate + Hydrogen Ion => NAD + Glycerol 3-phosphate; catalyst: Glycerol-3-phosphate dehydrogenase [NAD(+)], cytoplasmic (GPD1)
2. Palmitoleyl-CoA + Glycerol 3-phosphate => Coenzyme A + LPA(16:1(9Z)/0:0); catalyst: Dihydroxyacetone phosphate acyltransferase (GNPAT)
3. LPA(16:1(9Z)/0:0) + cis-Vaccenoyl-CoA => Coenzyme A + PA(16:1(9Z)/18:1(11Z)); catalyst: 1-acyl-sn-glycerol-3-phosphate acyltransferase delta (AGPAT4)
4. Transport: PA(16:1(9Z)/18:1(11Z)) [Mitochondrial Outer Membrane] => PA(16:1(9Z)/18:1(11Z)) [Mitochondrial Inner Membrane]
5. PA(16:1(9Z)/18:1(11Z)) + Cytidine triphosphate => CDP-DG(16:1(9Z)/18:1(11Z)) + Pyrophosphate; catalyst: Phosphatidate cytidylyltransferase 2 (CDS2); EC 2.7.7.41
6. CDP-DG(16:1(9Z)/18:1(11Z)) + Glycerol 3-phosphate => Cytidine monophosphate + PGP(16:1(9Z)/18:1(11Z)); catalyst: CDP-diacylglycerol--glycerol-3-phosphate 3-phosphatidyltransferase, mitochondrial (PGS1); EC 2.7.8.5
7. Water + PGP(16:1(9Z)/18:1(11Z)) => PG(16:1(9Z)/18:1(11Z)) + Phosphate; catalyst: Protein tyrosine phosphatase, mitochondrial 1 (PTPMT1)
8. PG(16:1(9Z)/18:1(11Z)) + CDP-DG(18:1(11Z)/18:2(9Z,12Z)) => Cytidine monophosphate + CL(16:1(9Z)/18:1(11Z)/18:1(11Z)/18:2(9Z,12Z)); catalyst: CRLS1 protein (CRLS1)

Linked pathways
Glycolysis via Dihydroxyacetone phosphate